Cardiolipin Biosynthesis CL(18:4(6Z,9Z,12Z,15Z)/18:1(9Z)/16:1(9Z)/22:6(4Z,7Z,10Z,13Z,16Z,19Z)) (SMP0660255)

Organism: Rattus norvegicus
Category: Metabolite Pathway / Metabolic

Summary:
Cardiolipin (CL) is an important component of the inner mitochondrial membrane where it constitutes about 20% of the total lipid composition. It is essential for the optimal function of numerous enzymes that are involved in mitochondrial energy metabolism (Wikipedia). Cardiolipin biosynthesis occurs mainly in the mitochondria, but there also exists an alternative synthesis route for CDP-diacylglycerol that takes place in the endoplasmic reticulum. This second route may supplement this pathway. All membrane-localized enzymes are coloured dark green in the image. First, dihydroxyacetone phosphate (or glycerone phosphate) from glycolysis is used by the cytosolic enzyme glycerol-3-phosphate dehydrogenase [NAD(+)] to synthesize sn-glycerol 3-phosphate. Second, the mitochondrial outer membrane enzyme glycerol-3-phosphate acyltransferase esterifies an acyl-group to the sn-1 position of sn-glycerol 3-phosphate to form 1-acyl-sn-glycerol 3-phosphate (lysophosphatidic acid or LPA). Third, the enzyme 1-acyl-sn-glycerol-3-phosphate acyltransferase converts LPA into phosphatidic acid (PA or 1,2-diacyl-sn-glycerol 3-phosphate) by esterifying an acyl-group to the sn-2 position of the glycerol backbone. PA is then transferred to the inner mitochondrial membrane to continue cardiolipin synthesis. Fourth, magnesium-dependent phosphatidate cytidylyltransferase catalyzes the conversion of PA into CDP-diacylglycerol. Fifth, CDP-diacylglycerol--glycerol-3-phosphate 3-phosphatidyltransferase synthesizes phosphatidylglycerophosphate (PGP). Sixth, phosphatidylglycerophosphatase and protein-tyrosine phosphatase dephosphorylates PGP to form phosphatidylglycerol (PG). Last, cardiolipin synthase catalyzes the synthesis of cardiolipin by transferring a phosphatidyl group from a second CDP-diacylglycerol to PG. It requires a divalent metal cation cofactor.

References:
PMID 15057822, PMID 22673903, PMID 15489334, PMID 15632090